glycolysis II (from fructose 6-phosphate) in an organism or community that the file does not name
Subsystem of GCA_000024265.1 (dienerlab/2026_strain_course), a genome-scale metabolic model of an organism or community that the file does not name. It holds 37 reactions and 7 genes.

- 2-Phospho-D-glycerate <=> H2O + Phosphoenolpyruvate in the cytosol. 2-phospho-D-glycerate hydro-lyase (phosphoenolpyruvate-forming) (EC 4.2.1.11), encoded by CP001726_1_2790.
- H+ + ADP + Phosphoenolpyruvate => Pyruvate + ATP in the cytosol. ATP:pyruvate 2-O-phosphotransferase (EC 2.7.1.40), encoded by CP001726_1_1113.
- H+ + Phosphoenolpyruvate + GDP => Pyruvate + GTP in the cytosol. GTP:pyruvate 2-O-phosphotransferase (EC 2.7.1.40), encoded by CP001726_1_1113.
- H+ + Phosphoenolpyruvate + CDP => Pyruvate + CTP in the cytosol. CTP:pyruvate 2-O-phosphotransferase (EC 2.7.1.40), encoded by CP001726_1_1113.
- CTP + D-fructose-6-phosphate => H+ + CDP + D-fructose-1,6-bisphosphate in the cytosol. CTP:D-fructose-6-phosphate 1-phosphotransferase (EC 2.7.1.11), no gene assigned.
- H2O + D-fructose-1,6-bisphosphate => Phosphate + D-fructose-6-phosphate in the cytosol. D-Fructose-1,6-bisphosphate 1-phosphohydrolase (EC 3.1.3.11), encoded by CP001726_1_1468.
- ATP + D-fructose-6-phosphate => H+ + ADP + D-fructose-1,6-bisphosphate in the cytosol. ATP:D-fructose-6-phosphate 1-phosphotransferase (EC 2.7.1.11), no gene assigned.
- D-fructose-1,6-bisphosphate <=> Glycerone-phosphate + Glyceraldehyde3-phosphate in the cytosol. D-fructose-1,6-bisphosphate D-glyceraldehyde-3-phosphate-lyase (glycerone-phosphate-forming) (EC 4.1.2.13), no gene assigned.
- Glyceraldehyde3-phosphate <=> Glycerone-phosphate in the cytosol. D-glyceraldehyde-3-phosphate aldose-ketose-isomerase (EC 5.3.1.1), encoded by CP001726_1_1774.
- Sedoheptulose 1,7-bisphosphate <=> Glycerone-phosphate + D-Erythrose4-phosphate in the cytosol. Sedoheptulose 1,7-bisphosphate D-glyceraldehyde-3-phosphate-lyase (EC 4.1.2.13), no gene assigned.
- D-fructose-1-phosphate <=> Glycerone-phosphate + D-Glyceraldehyde in the cytosol. D-Fructose 1-phosphate D-glyceraldehyde-3-phosphate-lyase (EC 4.1.2.13), no gene assigned.
- 1,6-di-O-phosphonato-beta-D-fructofuranose <=> Glycerone-phosphate + Glyceraldehyde3-phosphate in the cytosol. beta-D-fructose-1,6-bisphosphate D-glyceraldehyde-3-phosphate-lyase (glycerone-phosphate-forming) (EC 4.1.2.13), no gene assigned.
- Phosphate + NAD + Glyceraldehyde3-phosphate <=> H+ + NADH + 1,3-Bisphospho-D-glycerate in the cytosol. D-Glyceraldehyde-3-phosphate:NAD+ oxidoreductase(phosphorylating) (EC 1.2.1.12), encoded by CP001726_1_1776.
- ATP + 3-Phosphoglycerate <=> ADP + 1,3-Bisphospho-D-glycerate in the cytosol. ATP:3-phospho-D-glycerate 1-phosphotransferase (EC 2.7.2.3), encoded by CP001726_1_1775.
- UTP + D-fructose-6-phosphate => H+ + UDP + D-fructose-1,6-bisphosphate in the cytosol. UTP:D-fructose-6-phosphate 1-phosphotransferase (EC 2.7.1.11), no gene assigned.
- ITP + D-fructose-6-phosphate => H+ + IDP + D-fructose-1,6-bisphosphate in the cytosol. ITP:D-fructose-6-phosphate 1-phosphotransferase (EC 2.7.1.11), no gene assigned.
- H+ + Phosphoenolpyruvate + IDP => Pyruvate + ITP in the cytosol. ITP:pyruvate 2-O-phosphotransferase (EC 2.7.1.40), encoded by CP001726_1_1113.
- ITP + Sedoheptulose7-phosphate => H+ + IDP + Sedoheptulose 1,7-bisphosphate in the cytosol. ITP:Sedoheptulose 7-phosphate 1-phosphotransferase (EC 2.7.1.11), no gene assigned.
- ITP + D-Tagatose 6-phosphate => H+ + IDP + D-Tagatose 1,6-biphosphate in the cytosol. ITP:D-Tagatose 6-phosphate 1-phosphotransferase (EC 2.7.1.11), no gene assigned.
- ITP + 6-O-phosphonato-beta-D-fructofuranose => H+ + IDP + 1,6-di-O-phosphonato-beta-D-fructofuranose in the cytosol. ITP:D-fructose-6-phosphate 1-phosphotransferase (EC 2.7.1.11), no gene assigned.
- H2O + 1,6-di-O-phosphonato-beta-D-fructofuranose => Phosphate + 6-O-phosphonato-beta-D-fructofuranose in the cytosol. beta-D-Fructose 1,6-bisphosphate 1-phosphohydrolase (EC 3.1.3.11), encoded by CP001726_1_1468.
- CTP + 6-O-phosphonato-beta-D-fructofuranose => H+ + CDP + 1,6-di-O-phosphonato-beta-D-fructofuranose in the cytosol. CTP:D-fructose-6-phosphate 1-phosphotransferase (EC 2.7.1.11), no gene assigned.
- H2O + 1,6-di-O-phosphonato-beta-D-fructofuranose => Phosphate + D-fructose-6-phosphate in the cytosol. Fructose-bisphosphatase (EC 3.1.3.11), encoded by CP001726_1_1468.
- UTP + 6-O-phosphonato-beta-D-fructofuranose => H+ + UDP + 1,6-di-O-phosphonato-beta-D-fructofuranose in the cytosol. UTP:D-fructose-6-phosphate 1-phosphotransferase (EC 2.7.1.11), no gene assigned.
- ATP + 6-O-phosphonato-beta-D-fructofuranose => H+ + ADP + 1,6-di-O-phosphonato-beta-D-fructofuranose in the cytosol. ATP:D-fructose-6-phosphate 1-phosphotransferase (EC 2.7.1.11), no gene assigned.
- CTP + Sedoheptulose7-phosphate => H+ + CDP + Sedoheptulose 1,7-bisphosphate in the cytosol. CTP:Sedoheptulose 7-phosphate 1-phosphotransferase (EC 2.7.1.11), no gene assigned.
- CTP + D-Tagatose 6-phosphate => H+ + CDP + D-Tagatose 1,6-biphosphate in the cytosol. CTP:D-Tagatose 6-phosphate 1-phosphotransferase (EC 2.7.1.11), no gene assigned.
- H+ + UDP + Phosphoenolpyruvate => Pyruvate + UTP in the cytosol. UTP:pyruvate 2-O-phosphotransferase (EC 2.7.1.40), encoded by CP001726_1_1113.
- UTP + Sedoheptulose7-phosphate => H+ + UDP + Sedoheptulose 1,7-bisphosphate in the cytosol. UTP:Sedoheptulose 7-phosphate 1-phosphotransferase (EC 2.7.1.11), no gene assigned.
- UTP + D-Tagatose 6-phosphate => H+ + UDP + D-Tagatose 1,6-biphosphate in the cytosol. UTP:D-Tagatose 6-phosphate 1-phosphotransferase (EC 2.7.1.11), no gene assigned.
- H+ + Phosphoenolpyruvate + dADP => Pyruvate + dATP in the cytosol. dATP:pyruvate 2-O-phosphotransferase (EC 2.7.1.40), encoded by CP001726_1_1113.
- H+ + Phosphoenolpyruvate + dGDP => Pyruvate + dGTP in the cytosol. dGTP:pyruvate 2-O-phosphotransferase (EC 2.7.1.40), encoded by CP001726_1_1113.
- H+ + Phosphoenolpyruvate + NDP => Pyruvate + NTP in the cytosol. NTP:pyruvate O2-phosphotransferase (EC 2.7.1.40), encoded by CP001726_1_1113.
- 2-Phospho-D-glycerate <=> 3-Phosphoglycerate in the cytosol. 2-Phospho-D-glycerate 2,3-phosphomutase (EC 5.4.2.12), encoded by CP001726_1_1773.
- ATP + Sedoheptulose7-phosphate => H+ + ADP + Sedoheptulose 1,7-bisphosphate in the cytosol. ATP:Sedoheptulose 7-phosphate 1-phosphotransferase (EC 2.7.1.11), no gene assigned.
- ATP + D-Tagatose 6-phosphate => H+ + ADP + D-Tagatose 1,6-biphosphate in the cytosol. ATP:D-tagatose-6-phosphate 1-phosphotransferase (EC 2.7.1.11), no gene assigned.
- 3-Phospho-D-erythronate <=> H2O + Phosphoenol-4-deoxy-3-tetrulosonate in the cytosol. 3-Phospho-D-erythronate hydro-lyase (EC 4.2.1.11), encoded by CP001726_1_2790.

Genes: CP001726_1_1113, CP001726_1_2790, CP001726_1_1468, CP001726_1_1774, CP001726_1_1776, CP001726_1_1775, CP001726_1_1773